Biosynthesis of unsaturated fatty acids in Maricaulis maris (strain MCS10)
Subsystem of Path2Models BMID000000141864, a genome-scale metabolic model of Maricaulis maris (strain MCS10). It holds 16 reactions and 11 genes.
The model assigns no subsystems; reactions are grouped by the KEGG pathway of their KEGG reaction, so a group may be only a fragment of its pathway. Arrows are two-way because the pipeline did not curate directions.

- H(+) + NADH(2-) + (2E)-Octadecenoyl-[acp] <-> Octadecanoyl-[acyl-carrier protein] + NAD(+) in the intracellular. R07765 (EC 1.3.1.93), encoded by Mmar10_3058.
- Oleoyl-[acyl-carrier protein] + 2 H2O + an oxidized electron acceptor <-> Octadecanoyl-[acyl-carrier protein] + AH2 + dioxygen in the intracellular. Acyl-[acyl-carrier-protein],hydrogen-donor:oxygen oxidoreductase (EC 1.14.19.2), encoded by Mmar10_1655.
- 2 H(+) + 2 ferrocytochrome b5 + stearoyl-CoA(4-) + dioxygen <-> 2 ferricytochrome b5 + 2 H2O + oleoyl-CoA(4-) in the intracellular. steroyl-CoA,hydrogen-donor:oxygen oxidoreductase (EC 1.14.19.1), encoded by Mmar10_1655 or MetaCyc_GHNB_1687_MONOMER or MetaCyc_GHNB_1785_MONOMER.
- H2O + oleoyl-CoA(4-) <-> H(+) + CoA + oleate in the intracellular. Oleoyl-CoA hydrolase (EC 3.1.2.-, 3.1.2.2, 3.1.2.20), encoded by Mmar10_2666.
- H2O + (2E)-Octadecenoyl-[acp] <-> 3-Hydroxyoctadecanoyl-[acp] in the intracellular. R07764 (EC 4.2.1.134), encoded by Mmar10_1391.
- H(+) + 3-Oxostearoyl-[acp] + NADPH <-> 3-Hydroxyoctadecanoyl-[acp] + NADP(+) in the intracellular. R07763 (EC 1.1.1.100), encoded by Mmar10_1215.
- H(+) + 3-oxooctadecanoyl-CoA(4-) + NADPH <-> 3-hydroxyoctadecanoyl-CoA(4-) + NADP(+) in the intracellular. R07759 (EC 1.1.1.-, 1.1.1.211, 1.1.1.330), encoded by Mmar10_1215.
- H2O + trans-2-octadecenoyl-CoA(4-) <-> 3-hydroxyoctadecanoyl-CoA(4-) in the intracellular. R07760 (EC 4.2.1.-, 4.2.1.134, 4.2.1.17, 4.2.1.74), no gene assigned.
- CO(2) + 3-Oxostearoyl-[acp] + holo-[acyl-carrier protein] <-> carboxyacetyl-[acyl-carrier protein] + palmitoyl-[acyl-carrier protein] in the intracellular. R07762 (EC 2.3.1.179, 2.3.1.199, 2.3.1.41), encoded by Mmar10_1217 or Mmar10_3059.
- H2O + (2E,6Z,9Z,12Z,15Z,18Z)-Tetracosahexa-2,6,9,12,15,18-enoyl-CoA <-> (6Z,9Z,12Z,15Z,18Z)-3-Hydroxytetracosapenta-6,9,12,15,18-enoyl-CoA in the intracellular. R07951 (EC 4.2.1.-), encoded by Mmar10_0543.
- H2O + stearoyl-CoA(4-) <-> H(+) + CoA + stearate in the intracellular. Stearoyl-CoA hydrolase (EC 3.1.2.2, 3.1.2.20), encoded by Mmar10_2666.
- H2O + palmitoyl-CoA <-> H(+) + palmitate + CoA in the intracellular. Palmitoyl-CoA hydrolase (EC 3.1.2.2, 3.1.2.22), encoded by Mmar10_2666 or MetaCyc_GHNB_2718_MONOMER.
- H2O + (2E,6Z,9Z,12Z,15Z,18Z,21Z)-Tetracosahepta-2,6,9,12,15,18,21-enoyl- CoA <-> (6Z,9Z,12Z,15Z,18Z,21Z)-3-Hydroxytetracosahexa-6,9,12,15,18,21- enoyl-CoA in the intracellular. R07935 (EC 4.2.1.-, 4.2.1.74), encoded by Mmar10_0543.
- H(+) + CoA + arachidate <-> icosanoyl-CoA(4-) + H2O in the intracellular. Icosanoyl-CoA hydrolase (EC 3.1.2.2), encoded by MetaCyc_GHNB_2718_MONOMER.
- H(+) + CoA + all-cis-5,8,11,14,17-icosapentaenoate <-> eicosapentaenoyl-CoA + H2O in the intracellular. R08179 (EC 3.1.2.2), encoded by MetaCyc_GHNB_2718_MONOMER.
- H(+) + CoA + all-cis-icosa-8,11,14-trienoate <-> dihomo γ-linolenoyl-CoA + H2O in the intracellular. R08182 (EC 3.1.2.2), encoded by MetaCyc_GHNB_2718_MONOMER.

Genes: Mmar10_3058, Mmar10_1391, Mmar10_1217, Mmar10_3059, Mmar10_1215, Mmar10_0543, Mmar10_2666, MetaCyc_GHNB_2718_MONOMER, Mmar10_1655, MetaCyc_GHNB_1687_MONOMER, MetaCyc_GHNB_1785_MONOMER